One subsystem of Vibrio natriegens (jmcamza/biotech-strains-gems), a genome-scale metabolic model of Vibrio natriegens: 51 reactions and 42 genes.
The model file names no subsystems; reactions are grouped by the subsystem or pathway that their identifiers have in BiGG, VMH, KEGG or MetaCyc, so a group may be only a fragment of its pathway.

1. Arsenate reductase, EC 1.20.4.1
   Arsenate + 2 Reduced glutathione -> Arsenite + Oxidized glutathione + H2O  (cytosol)
   Genes: WP_014232726.1

2. Calcium / sodium antiporter (1:1)
   Calcium [cytosol] + Sodium [periplasm] <-> Sodium [cytosol] + Calcium [periplasm]
   Genes: WP_014233074.1

3. Chloride transport out via proton antiport (2:1) (periplasm)
   H+ [cytosol] + 2 Chloride [periplasm] -> 2 Chloride [cytosol] + H+ [periplasm]
   Genes: WP_014233820.1

4. Cuprous Oxidase (Cu+1), EC 1.16.3
   4 Cu+ + 4 H+ + O2 -> 4 Cu2+ + 2 H2O  (periplasm)
   Genes: WP_065303033.1

5. Copper transport in via permease (no H+)
   Cu2+ [periplasm] -> Cu2+ [cytosol]

6. Copper (Cu+2) ABC transporter (periplasm), EC 3.6.3.4
   ATP [cytosol] + Cu2+ [cytosol] + H2O [cytosol] -> ADP [cytosol] + H+ [cytosol] + Phosphate [cytosol] + Cu2+ [periplasm]
   Genes: WP_065302131.1

7. Cyanide sulfurtransferase (periplasmic), EC 2.8.1.1
   Hydrogen cyanide + Thiosulfate -> H+ + Sulfite + Thiocyanate  (periplasm)
   Genes: WP_065303266.1

8. FMNH2-dependent monooxygenase, EC 1.14.14.5
   Reduced FMN + Isethionic acid + O2 -> FMN + Glycolaldehyde + H+ + H2O + Sulfite  (cytosol)

9. FMNH2-dependent monooxygenase (methanesulfonate), EC 1.14.14.5
   Reduced FMN + Methanesulfonate + O2 -> Formaldehyde + FMN + H+ + H2O + Sulfite  (cytosol)

10. FMNH2-dependent monooxygenase (ethanesulfonate)
   Ethanesulfonate + Reduced FMN + O2 -> Acetaldehyde + FMN + H+ + H2O + Sulfite  (cytosol)

11. FMNH2-dependent monooxygenase (butanesulfonate), EC 1.14.14.5
   Butanesulfonate + Reduced FMN + O2 -> Butanal + FMN + H+ + H2O + Sulfite  (cytosol)

12. Iron transport from ferric-dicitrate via ABC system (periplasm)
   ATP [cytosol] + H2O [cytosol] + Fe(III)dicitrate [periplasm] -> ADP [cytosol] + 2 Citrate [cytosol] + Fe3+ [cytosol] + H+ [cytosol] + Phosphate [cytosol]
   Genes: WP_065297167.1 and WP_065302701.1 and WP_065302702.1 and WP_065303158.1

13. Enterochelin transport (secretion periplasm)
   Enterochelin [periplasm] + H+ [periplasm] -> H+ [cytosol] + Enterochelin [extracellular space]
   Genes: WP_014230771.1

14. Ferroxamine transport via ABC system (periplasm)
   ATP [cytosol] + H2O [cytosol] + Ferroxamine [periplasm] -> ADP [cytosol] + Ferroxamine [cytosol] + H+ [cytosol] + Phosphate [cytosol]
   Genes: WP_014234893.1 and WP_065303945.1 and WP_081281077.1

15. Ferroxamine reductase
   2 Ferroxamine + Reduced riboflavin -> 2 Fe2+ + 2 Ferroxamine minus Fe(3) + 2 H+ + Riboflavin  (cytosol)

16. Iron (Fe+2) transport out via proton antiport (periplasm)
   Fe2+ [cytosol] + H+ [periplasm] -> H+ [cytosol] + Fe2+ [periplasm]
   Genes: WP_014233239.1

17. Iron (II) transport via ABC system (periplasm)
   ATP [cytosol] + H2O [cytosol] + Fe2+ [periplasm] -> ADP [cytosol] + Fe2+ [cytosol] + H+ [cytosol] + Phosphate [cytosol]
   Genes: WP_065302086.1

18. Ferroxidase, EC 1.16.3.1
   4 Fe2+ + 4 H+ + O2 -> 4 Fe3+ + 2 H2O  (periplasm)
   Genes: WP_065303033.1

19. Iron (III) transport via ABC system (periplasm to cytoplasm), EC 3.6.3.30
   ATP [cytosol] + H2O [cytosol] + Fe3+ [periplasm] -> ADP [cytosol] + Fe3+ [cytosol] + H+ [cytosol] + Phosphate [cytosol]
   Genes: WP_014232921.1 and WP_065302852.1 and WP_065303281.1

20. Ferroxamine (minus Fe3) secretion (to periplasm)
   Ferroxamine minus Fe(3) [cytosol] + H+ [periplasm] -> H+ [cytosol] + Ferroxamine minus Fe(3) [periplasm]

21. Ferroxamine (minus Fe3) secretion (to extracellular)
   Ferroxamine minus Fe(3) [periplasm] + H+ [periplasm] -> H+ [cytosol] + Ferroxamine minus Fe(3) [extracellular space]

22. Ferrioxamine Fe III reduction and offloading
   Reduced riboflavin + 2 Ferrioxamine-E-fe -> 2 Fe2+ + 2 H+ + Riboflavin + 2 Ferrioxamine-E  (cytosol)

23. Mercury (Hg+2) ABC transporter (periplasm)
   ATP [cytosol] + H2O [cytosol] + Hg2+ [cytosol] -> ADP [cytosol] + H+ [cytosol] + Phosphate [cytosol] + Hg2+ [periplasm]
   Genes: WP_065302131.1

24. Mercury (Hg+2) transport out via proton antiport (periplasm)
   Hg2+ [cytosol] + H+ [periplasm] -> H+ [cytosol] + Hg2+ [periplasm]
   Genes: WP_014233239.1

25. Magnesium (Mg+2) ABC transporter (ubtake, periplasm), EC 3.6.3.2
   ATP [cytosol] + H2O [cytosol] + Magnesium [periplasm] -> ADP [cytosol] + H+ [cytosol] + Magnesium [cytosol] + Phosphate [cytosol]
   Genes: WP_014233234.1

26. Manganese (Mn+2) transport out via proton antiport (periplasm)
   Mn2+ [cytosol] + H+ [periplasm] -> H+ [cytosol] + Mn2+ [periplasm]
   Genes: WP_014233239.1 or WP_065304010.1

27. Molybdate transport via ABC system (periplasm), EC 3.6.3.29
   ATP [cytosol] + H2O [cytosol] + Molybdate [periplasm] -> ADP [cytosol] + H+ [cytosol] + Molybdate [cytosol] + Phosphate [cytosol]
   Genes: WP_065303586.1 and WP_065303587.1 and WP_065303588.1

28. Nitrious oxide transport (diffusion)
   Nitrous oxide [periplasm] <-> Nitrous oxide [cytosol]
   Genes: none (spontaneous)

29. Sodium proton antiporter (H:NA is 1.5) (periplasm)
   2 Sodium [cytosol] + 3 H+ [periplasm] -> 3 H+ [cytosol] + 2 Sodium [periplasm]
   Genes: WP_014232509.1

30. Sodium transport out via proton antiport (cytoplasm to periplasm)
   Sodium [cytosol] + H+ [periplasm] -> H+ [cytosol] + Sodium [periplasm]
   Genes: WP_020332991.1 or WP_020334640.1 or WP_065300715.1 or WP_065303114.1 or WP_065303887.1

31. Ammonia reversible transport (periplasm)
   Ammonium [periplasm] <-> Ammonium [cytosol]
   Genes: none (spontaneous)

32. Nickle (Ni+2) ABC transporter (periplasm), EC 3.6.3.24
   ATP [cytosol] + H2O [cytosol] + Nickel [cytosol] -> ADP [cytosol] + H+ [cytosol] + Phosphate [cytosol] + Nickel [periplasm]
   Genes: WP_065302131.1

33. Nickle (Ni+2) transport out via proton antiport (periplasm)
   Nickel [cytosol] + H+ [periplasm] -> H+ [cytosol] + Nickel [periplasm]
   Genes: WP_014233239.1 or WP_065304010.1

34. NO transport (diffusion)
   Nitric oxide [periplasm] <-> Nitric oxide [cytosol]
   Genes: none (spontaneous)

35. O2 transport via diffusion (periplasm)
   O2 [periplasm] <-> O2 [cytosol]
   Genes: none (spontaneous)

36. Phosphate transport via ABC system (uptake, periplasm), EC 3.6.3.27
   ATP [cytosol] + H2O [cytosol] + Phosphate [periplasm] -> ADP [cytosol] + H+ [cytosol] + 2 Phosphate [cytosol]
   Genes: WP_014230907.1 and WP_020333632.1 and WP_020333633.1 and WP_065301987.1

37. Salmochelin S4 Fe III transport via ABC system periplasm
   ATP [cytosol] + H2O [cytosol] + Salmochelin-S4-Fe-III [periplasm] -> ADP [cytosol] + H+ [cytosol] + Phosphate [cytosol] + Salmochelin-S4-Fe-III [cytosol]

38. Salmochelin S4 Fe III reduction Fe III unloading
   Reduced riboflavin + 2 Salmochelin-S4-Fe-III -> 2 Fe2+ + 2 H+ + Riboflavin + 2 Salmochelin-S4  (cytosol)

39. Salmochelin S4 transport secretion periplasm
   H+ [periplasm] + Salmochelin-S4 [periplasm] -> H+ [cytosol] + Salmochelin-S4 [extracellular space]

40. Sulfate transport via ABC system (periplasm), EC 3.6.3.25
   ATP [cytosol] + H2O [cytosol] + Sulfate [periplasm] -> ADP [cytosol] + H+ [cytosol] + Phosphate [cytosol] + Sulfate [cytosol]
   Genes: WP_065303586.1 and WP_065303587.1 and WP_065303588.1

41. Cadmium (Cd+2) ABC transporter (periplasm), EC 3.6.3.46
   ATP [cytosol] + Cadmium [cytosol] + H2O [cytosol] -> ADP [cytosol] + H+ [cytosol] + Phosphate [cytosol] + Cadmium [periplasm]
   Genes: WP_065302131.1

42. Cadmium (+2) transport in via permease (no H+)
   Cadmium [periplasm] -> Cadmium [cytosol]

43. Cadmium (Cd+2) transport out via proton antiport (periplasm)
   Cadmium [cytosol] + H+ [periplasm] -> H+ [cytosol] + Cadmium [periplasm]
   Genes: WP_014233239.1 or WP_065304010.1

44. Cobalt (Co+2) ABC transporter (periplasm)
   ATP [cytosol] + Co2+ [cytosol] + H2O [cytosol] -> ADP [cytosol] + H+ [cytosol] + Phosphate [cytosol] + Co2+ [periplasm]
   Genes: WP_065302131.1

45. Cobalt transport in via permease (no H+)
   Co2+ [periplasm] -> Co2+ [cytosol]

46. Cobalt (Co+2) transport out via proton antiport (periplasm)
   Co2+ [cytosol] + H+ [periplasm] -> H+ [cytosol] + Co2+ [periplasm]
   Genes: WP_014233239.1 or WP_065304010.1

47. Potassium transport in via proton symport (periplasm)
   H+ [periplasm] + Potassium [periplasm] -> H+ [cytosol] + Potassium [cytosol]
   Genes: WP_014233389.1 or (WP_014230441.1 and WP_014233389.1) or (WP_014231514.1 and WP_014233389.1) or (WP_014230441.1 and WP_014231514.1 and WP_014233389.1)

48. Potassium transport out via proton antiport (periplasm)
   Potassium [cytosol] + H+ [periplasm] -> H+ [cytosol] + Potassium [periplasm]
   Genes: WP_020332991.1 or WP_020333367.1 or WP_020334640.1 or WP_065303114.1 or WP_065303875.1

49. Zinc (Zn+2) ABC transporter, efflux (periplasm), EC 3.6.3.5
   ATP [cytosol] + H2O [cytosol] + Zinc [cytosol] -> ADP [cytosol] + H+ [cytosol] + Phosphate [cytosol] + Zinc [periplasm]
   Genes: WP_065302131.1

50. Zinc (Zn+2) transport via ABC system (periplasm), EC 3.6.3.5
   ATP [cytosol] + H2O [cytosol] + Zinc [periplasm] -> ADP [cytosol] + H+ [cytosol] + Phosphate [cytosol] + Zinc [cytosol]
   Genes: WP_020336308.1 and WP_065302083.1 and WP_065302084.1

51. Zinc (Zn+2) transport out via proton antiport (periplasm)
   Zinc [cytosol] + H+ [periplasm] -> H+ [cytosol] + Zinc [periplasm]
   Genes: WP_014233239.1 or WP_065304010.1

Subsystem: Inorganic Ion Transport and Metabolism